One subsystem of 97138.0 (lanl/friendlyNets), a genome-scale metabolic model of Clostridium sp. MD294: 3 reactions and 1 gene.
The model file names no subsystems; reactions are grouped by the subsystem or pathway that their identifiers have in BiGG, VMH, KEGG or MetaCyc, so a group may be only a fragment of its pathway.

reaction | equation | compartment | EC | gene rule | PMID
4-fumarylacetoacetate fumarylhydrolase | Acetoacetate + H+ + Fumarate <=> Fumarylacetoacetate + H2O | cytosol | 3.7.1.2 | USF29683.1 | -
L-tyrosine ammonia-lyase (trans-p-hydroxycinnamate-forming) | L-Tyrosine => 4-Coumarate + NH3 | cytosol | 4.3.1.23, 4.3.1.25 | - | -
L-tyrosine:pyruvate aminotransferase | Pyruvate + L-Tyrosine => L-Alanine + p-hydroxyphenylpyruvate | cytosol | 2.6.1.58 | - | -

Subsystem: Tyrosine metabolism